Exchange and demand reactions in Blautia hydrogenotrophica (metagenomic species pangenome msp_0112)
Subsystem of Gut microbiome atlas model msp_0112, a genome-scale metabolic model of Blautia hydrogenotrophica (metagenomic species pangenome msp_0112). It holds 146 reactions.

Boundary reactions, boundary, both ways: Cl-; Cu2+; Mg; Ca2+; H2O; H2; Fe2+; fe3; L-Alanine; L-Arginine; L-Asparagine; L-Aspartate; L-Cysteine; L-Glutamate; L-Glutamine; L-Histidine; L-Isoleucine; L-Leucine; L-Lysine; L-Methionine; L-Phenylalanine; L-Threonine; L-Tryptophan; L-Tyrosine; L-Valine; Glycine; L-Proline; Mn2+; Co2+; Folate; H+; Zn2+; L-Serine.
Boundary reactions, boundary, enters the system: Sulfate; Phosphate; D-Glucose; Adenosine; AMP; Deoxyadenosine; Deoxycytidine; D-Ribose; Heme; HYXN; Inosine; LACT; L-Arabinose; Maltose; Niacin; Pyridoxal; Riboflavin; Thyminose; Uracil; Uridine; Nitrate; PAN; D-Fructose; beta D-Galactose; Starch; Melibiose; N2.
Boundary reactions, boundary, leaves the system: NH3; Biomass; Butyrate; D-Lactate; Ethanol; Formate; L-Lactate; Propionate; CO2; Acetate; Succinate; (S,S)-2,3-Butanediol; H2S; Acetaldehyde; Choline; Acetoacetate; Formaldehyde; Fumarate; indol; Arachidonate; Isovaleric acid.
Boundary reactions, boundary, closed by default: Nitrite; O2; Allantoin; Amylotriose; BIOT; Cytidine; Cytosine; D-Alanine; Deoxyguanosine; Deoxyinosine; Deoxyuridine; D-Serine; Glycerol; GSH; Guanine; Homocysteine; L-Inositol; Ornithine; PPi; XAN; (R)-3-Hydroxybutanoate; 5'-Deoxyadenosine; BET; Calomide; Cbl; Citrate; Cys-Gly; Dulcose; Glycolaldehyde; Maltohexaose; Methanol; N-Acetyl-D-glucosamine; PM; Putrescine; Sorbitol; Spermidine; Sucrose; Taurine; Thiamin; TRHL; Oxidized glutathione; Adenine; Nicotinamide; 4-Hydroxybenzoate; D-Arabinose; D-Glutamate; N-Acetyl-D-mannosamine; Siroheme; Selenate; Menaquinone 7; 2-Demethylmenaquinone 8; Menaquinone 8; Ubiquinone-8; ABEE; Neu5Ac; Nicotinamide ribonucleotide; 1,2-Diacyl-sn-glycerol dioctadecanoyl; D-Mannose; L-Fucose; Linolenate; Amylose; Linoleate; Melitose; H2O2; Sulfite.